Reactions with no subsystem in Saccharomyces cerevisiae S288C (part 109 of 132)
Subsystem of modelSCE_Insulin (edkerk/pcSecYeastSpecies), a genome-scale metabolic model of Saccharomyces cerevisiae S288C. It holds 21258 reactions and 874 genes.

18899. r_YNL037C_peptide_translation
   1446 H2O + 723 ATP + 723 GTP + 29 Ala-tRNA(Ala) + 18 Arg-tRNA(Arg) + 19 Asn-tRNA(Asn) + 18 Asp-tRNA(Asp) + 8 Gln-tRNA(Gln) + 22 Glu-tRNA(Glu) + 32 Gly-tRNA(Gly) + 10 His-tRNA(His) + 32 Ile-tRNA(Ile) + 28 Leu-tRNA(Leu) + 26 Lys-tRNA(Lys) + 9 Met-tRNA(Met) + 12 Phe-tRNA(Phe) + 13 Pro-tRNA(Pro) + 20 Ser-tRNA(Ser) + 30 Thr-tRNA(Thr) + 2 Trp-tRNA(Trp) + 8 Tyr-tRNA(Tyr) + 25 Val-tRNA(Val) → 1446 H+ + 1446 phosphate + 723 ADP + 723 GDP + 29 tRNA(Ala) + 18 tRNA(Arg) + 19 tRNA(Asn) + 18 tRNA(Asp) + 8 tRNA(Gln) + 22 tRNA(Glu) + 32 tRNA(Gly) + 10 tRNA(His) + 32 tRNA(Ile) + 28 tRNA(Leu) + 26 tRNA(Lys) + 9 tRNA(Met) + 12 tRNA(Phe) + 13 tRNA(Pro) + 20 tRNA(Ser) + 30 tRNA(Thr) + 2 tRNA(Trp) + 8 tRNA(Tyr) + 25 tRNA(Val) + YNL037C_peptide  (cytoplasm)

18900. r_YNL038W_peptide_translation
   922 H2O + 461 ATP + 461 GTP + 4 Ala-tRNA(Ala) + 18 Arg-tRNA(Arg) + 13 Asn-tRNA(Asn) + 6 Asp-tRNA(Asp) + 2 Cys-tRNA(Cys) + 10 Gln-tRNA(Gln) + 13 Glu-tRNA(Glu) + 11 Gly-tRNA(Gly) + 2 His-tRNA(His) + 28 Ile-tRNA(Ile) + 24 Leu-tRNA(Leu) + 18 Lys-tRNA(Lys) + 5 Met-tRNA(Met) + 18 Phe-tRNA(Phe) + 7 Pro-tRNA(Pro) + 16 Ser-tRNA(Ser) + 9 Thr-tRNA(Thr) + Trp-tRNA(Trp) + 7 Tyr-tRNA(Tyr) + 18 Val-tRNA(Val) → 922 H+ + 922 phosphate + 461 ADP + 461 GDP + 4 tRNA(Ala) + 18 tRNA(Arg) + 13 tRNA(Asn) + 6 tRNA(Asp) + 2 tRNA(Cys) + 10 tRNA(Gln) + 13 tRNA(Glu) + 11 tRNA(Gly) + 2 tRNA(His) + 28 tRNA(Ile) + 24 tRNA(Leu) + 18 tRNA(Lys) + 5 tRNA(Met) + 18 tRNA(Phe) + 7 tRNA(Pro) + 16 tRNA(Ser) + 9 tRNA(Thr) + tRNA(Trp) + 7 tRNA(Tyr) + 18 tRNA(Val) + YNL038W_peptide  (cytoplasm)

18901. r_YNL045W_peptide_translation
   2690 H2O + 1345 ATP + 1345 GTP + 35 Ala-tRNA(Ala) + 29 Arg-tRNA(Arg) + 33 Asn-tRNA(Asn) + 46 Asp-tRNA(Asp) + 6 Cys-tRNA(Cys) + 25 Gln-tRNA(Gln) + 39 Glu-tRNA(Glu) + 28 Gly-tRNA(Gly) + 21 His-tRNA(His) + 42 Ile-tRNA(Ile) + 66 Leu-tRNA(Leu) + 46 Lys-tRNA(Lys) + 10 Met-tRNA(Met) + 47 Phe-tRNA(Phe) + 34 Pro-tRNA(Pro) + 53 Ser-tRNA(Ser) + 42 Thr-tRNA(Thr) + 13 Trp-tRNA(Trp) + 23 Tyr-tRNA(Tyr) + 34 Val-tRNA(Val) → 2690 H+ + 2690 phosphate + 1345 ADP + 1345 GDP + 35 tRNA(Ala) + 29 tRNA(Arg) + 33 tRNA(Asn) + 46 tRNA(Asp) + 6 tRNA(Cys) + 25 tRNA(Gln) + 39 tRNA(Glu) + 28 tRNA(Gly) + 21 tRNA(His) + 42 tRNA(Ile) + 66 tRNA(Leu) + 46 tRNA(Lys) + 10 tRNA(Met) + 47 tRNA(Phe) + 34 tRNA(Pro) + 53 tRNA(Ser) + 42 tRNA(Thr) + 13 tRNA(Trp) + 23 tRNA(Tyr) + 34 tRNA(Val) + YNL045W_peptide  (cytoplasm)

18902. r_YNL048W_peptide_translation
   2198 H2O + 1099 ATP + 1099 GTP + 24 Ala-tRNA(Ala) + 16 Arg-tRNA(Arg) + 32 Asn-tRNA(Asn) + 30 Asp-tRNA(Asp) + 7 Cys-tRNA(Cys) + 16 Gln-tRNA(Gln) + 26 Glu-tRNA(Glu) + 30 Gly-tRNA(Gly) + 9 His-tRNA(His) + 47 Ile-tRNA(Ile) + 50 Leu-tRNA(Leu) + 53 Lys-tRNA(Lys) + 12 Met-tRNA(Met) + 34 Phe-tRNA(Phe) + 27 Pro-tRNA(Pro) + 39 Ser-tRNA(Ser) + 24 Thr-tRNA(Thr) + 15 Trp-tRNA(Trp) + 24 Tyr-tRNA(Tyr) + 34 Val-tRNA(Val) → 2198 H+ + 2198 phosphate + 1099 ADP + 1099 GDP + 24 tRNA(Ala) + 16 tRNA(Arg) + 32 tRNA(Asn) + 30 tRNA(Asp) + 7 tRNA(Cys) + 16 tRNA(Gln) + 26 tRNA(Glu) + 30 tRNA(Gly) + 9 tRNA(His) + 47 tRNA(Ile) + 50 tRNA(Leu) + 53 tRNA(Lys) + 12 tRNA(Met) + 34 tRNA(Phe) + 27 tRNA(Pro) + 39 tRNA(Ser) + 24 tRNA(Thr) + 15 tRNA(Trp) + 24 tRNA(Tyr) + 34 tRNA(Val) + YNL048W_peptide  (cytoplasm)

18903. r_YNL052W_peptide_translation
   618 H2O + 309 ATP + 309 GTP + 14 Ala-tRNA(Ala) + 9 Arg-tRNA(Arg) + 7 Asn-tRNA(Asn) + 5 Asp-tRNA(Asp) + 11 Gln-tRNA(Gln) + 8 Glu-tRNA(Glu) + 12 Gly-tRNA(Gly) + His-tRNA(His) + 4 Ile-tRNA(Ile) + 13 Leu-tRNA(Leu) + 11 Lys-tRNA(Lys) + 6 Met-tRNA(Met) + 5 Phe-tRNA(Phe) + 6 Pro-tRNA(Pro) + 15 Ser-tRNA(Ser) + 7 Thr-tRNA(Thr) + 6 Trp-tRNA(Trp) + 4 Tyr-tRNA(Tyr) + 10 Val-tRNA(Val) → 618 H+ + 618 phosphate + 309 ADP + 309 GDP + 14 tRNA(Ala) + 9 tRNA(Arg) + 7 tRNA(Asn) + 5 tRNA(Asp) + 11 tRNA(Gln) + 8 tRNA(Glu) + 12 tRNA(Gly) + tRNA(His) + 4 tRNA(Ile) + 13 tRNA(Leu) + 11 tRNA(Lys) + 6 tRNA(Met) + 5 tRNA(Phe) + 6 tRNA(Pro) + 15 tRNA(Ser) + 7 tRNA(Thr) + 6 tRNA(Trp) + 4 tRNA(Tyr) + 10 tRNA(Val) + YNL052W_peptide  (cytoplasm)

18904. r_YNL065W_peptide_translation
   2350 H2O + 1175 ATP + 1175 GTP + 33 Ala-tRNA(Ala) + 25 Arg-tRNA(Arg) + 20 Asn-tRNA(Asn) + 23 Asp-tRNA(Asp) + 15 Cys-tRNA(Cys) + 17 Gln-tRNA(Gln) + 20 Glu-tRNA(Glu) + 46 Gly-tRNA(Gly) + 7 His-tRNA(His) + 48 Ile-tRNA(Ile) + 64 Leu-tRNA(Leu) + 32 Lys-tRNA(Lys) + 19 Met-tRNA(Met) + 38 Phe-tRNA(Phe) + 25 Pro-tRNA(Pro) + 51 Ser-tRNA(Ser) + 42 Thr-tRNA(Thr) + 10 Trp-tRNA(Trp) + 21 Tyr-tRNA(Tyr) + 31 Val-tRNA(Val) → 2350 H+ + 2350 phosphate + 1175 ADP + 1175 GDP + 33 tRNA(Ala) + 25 tRNA(Arg) + 20 tRNA(Asn) + 23 tRNA(Asp) + 15 tRNA(Cys) + 17 tRNA(Gln) + 20 tRNA(Glu) + 46 tRNA(Gly) + 7 tRNA(His) + 48 tRNA(Ile) + 64 tRNA(Leu) + 32 tRNA(Lys) + 19 tRNA(Met) + 38 tRNA(Phe) + 25 tRNA(Pro) + 51 tRNA(Ser) + 42 tRNA(Thr) + 10 tRNA(Trp) + 21 tRNA(Tyr) + 31 tRNA(Val) + YNL065W_peptide  (cytoplasm)

18905. r_YNL071W_peptide_translation
   1934 H2O + 967 ATP + 967 GTP + 55 Ala-tRNA(Ala) + 18 Arg-tRNA(Arg) + 20 Asn-tRNA(Asn) + 22 Asp-tRNA(Asp) + 3 Cys-tRNA(Cys) + 18 Gln-tRNA(Gln) + 34 Glu-tRNA(Glu) + 25 Gly-tRNA(Gly) + 3 His-tRNA(His) + 36 Ile-tRNA(Ile) + 34 Leu-tRNA(Leu) + 39 Lys-tRNA(Lys) + 11 Met-tRNA(Met) + 13 Phe-tRNA(Phe) + 29 Pro-tRNA(Pro) + 46 Ser-tRNA(Ser) + 36 Thr-tRNA(Thr) + 2 Trp-tRNA(Trp) + 9 Tyr-tRNA(Tyr) + 30 Val-tRNA(Val) → 1934 H+ + 1934 phosphate + 967 ADP + 967 GDP + 55 tRNA(Ala) + 18 tRNA(Arg) + 20 tRNA(Asn) + 22 tRNA(Asp) + 3 tRNA(Cys) + 18 tRNA(Gln) + 34 tRNA(Glu) + 25 tRNA(Gly) + 3 tRNA(His) + 36 tRNA(Ile) + 34 tRNA(Leu) + 39 tRNA(Lys) + 11 tRNA(Met) + 13 tRNA(Phe) + 29 tRNA(Pro) + 46 tRNA(Ser) + 36 tRNA(Thr) + 2 tRNA(Trp) + 9 tRNA(Tyr) + 30 tRNA(Val) + YNL071W_peptide  (cytoplasm)

18906. r_YNL073W_peptide_translation
   2310 H2O + 1155 ATP + 1155 GTP + 21 Ala-tRNA(Ala) + 30 Arg-tRNA(Arg) + 35 Asn-tRNA(Asn) + 31 Asp-tRNA(Asp) + 9 Cys-tRNA(Cys) + 27 Gln-tRNA(Gln) + 35 Glu-tRNA(Glu) + 28 Gly-tRNA(Gly) + 9 His-tRNA(His) + 36 Ile-tRNA(Ile) + 72 Leu-tRNA(Leu) + 48 Lys-tRNA(Lys) + 13 Met-tRNA(Met) + 30 Phe-tRNA(Phe) + 27 Pro-tRNA(Pro) + 44 Ser-tRNA(Ser) + 29 Thr-tRNA(Thr) + 4 Trp-tRNA(Trp) + 20 Tyr-tRNA(Tyr) + 29 Val-tRNA(Val) → 2310 H+ + 2310 phosphate + 1155 ADP + 1155 GDP + 21 tRNA(Ala) + 30 tRNA(Arg) + 35 tRNA(Asn) + 31 tRNA(Asp) + 9 tRNA(Cys) + 27 tRNA(Gln) + 35 tRNA(Glu) + 28 tRNA(Gly) + 9 tRNA(His) + 36 tRNA(Ile) + 72 tRNA(Leu) + 48 tRNA(Lys) + 13 tRNA(Met) + 30 tRNA(Phe) + 27 tRNA(Pro) + 44 tRNA(Ser) + 29 tRNA(Thr) + 4 tRNA(Trp) + 20 tRNA(Tyr) + 29 tRNA(Val) + YNL073W_peptide  (cytoplasm)

18907. r_YNL092W_peptide_translation
   1606 H2O + 803 ATP + 803 GTP + 20 Ala-tRNA(Ala) + 17 Arg-tRNA(Arg) + 26 Asn-tRNA(Asn) + 21 Asp-tRNA(Asp) + 11 Cys-tRNA(Cys) + 12 Gln-tRNA(Gln) + 26 Glu-tRNA(Glu) + 26 Gly-tRNA(Gly) + 9 His-tRNA(His) + 31 Ile-tRNA(Ile) + 36 Leu-tRNA(Leu) + 22 Lys-tRNA(Lys) + 13 Met-tRNA(Met) + 17 Phe-tRNA(Phe) + 17 Pro-tRNA(Pro) + 36 Ser-tRNA(Ser) + 15 Thr-tRNA(Thr) + 6 Trp-tRNA(Trp) + 22 Tyr-tRNA(Tyr) + 18 Val-tRNA(Val) → 1606 H+ + 1606 phosphate + 803 ADP + 803 GDP + 20 tRNA(Ala) + 17 tRNA(Arg) + 26 tRNA(Asn) + 21 tRNA(Asp) + 11 tRNA(Cys) + 12 tRNA(Gln) + 26 tRNA(Glu) + 26 tRNA(Gly) + 9 tRNA(His) + 31 tRNA(Ile) + 36 tRNA(Leu) + 22 tRNA(Lys) + 13 tRNA(Met) + 17 tRNA(Phe) + 17 tRNA(Pro) + 36 tRNA(Ser) + 15 tRNA(Thr) + 6 tRNA(Trp) + 22 tRNA(Tyr) + 18 tRNA(Val) + YNL092W_peptide  (cytoplasm)

18908. r_YNL101W_peptide_translation
   2858 H2O + 1429 ATP + 1429 GTP + 35 Ala-tRNA(Ala) + 34 Arg-tRNA(Arg) + 43 Asn-tRNA(Asn) + 33 Asp-tRNA(Asp) + 4 Cys-tRNA(Cys) + 16 Gln-tRNA(Gln) + 22 Glu-tRNA(Glu) + 42 Gly-tRNA(Gly) + 15 His-tRNA(His) + 66 Ile-tRNA(Ile) + 75 Leu-tRNA(Leu) + 35 Lys-tRNA(Lys) + 21 Met-tRNA(Met) + 54 Phe-tRNA(Phe) + 35 Pro-tRNA(Pro) + 75 Ser-tRNA(Ser) + 35 Thr-tRNA(Thr) + 6 Trp-tRNA(Trp) + 22 Tyr-tRNA(Tyr) + 46 Val-tRNA(Val) → 2858 H+ + 2858 phosphate + 1429 ADP + 1429 GDP + 35 tRNA(Ala) + 34 tRNA(Arg) + 43 tRNA(Asn) + 33 tRNA(Asp) + 4 tRNA(Cys) + 16 tRNA(Gln) + 22 tRNA(Glu) + 42 tRNA(Gly) + 15 tRNA(His) + 66 tRNA(Ile) + 75 tRNA(Leu) + 35 tRNA(Lys) + 21 tRNA(Met) + 54 tRNA(Phe) + 35 tRNA(Pro) + 75 tRNA(Ser) + 35 tRNA(Thr) + 6 tRNA(Trp) + 22 tRNA(Tyr) + 46 tRNA(Val) + YNL101W_peptide  (cytoplasm)

18909. r_YNL104C_peptide_translation
   2482 H2O + 1241 ATP + 1241 GTP + 56 Ala-tRNA(Ala) + 33 Arg-tRNA(Arg) + 34 Asn-tRNA(Asn) + 37 Asp-tRNA(Asp) + 9 Cys-tRNA(Cys) + 22 Gln-tRNA(Gln) + 44 Glu-tRNA(Glu) + 38 Gly-tRNA(Gly) + 12 His-tRNA(His) + 35 Ile-tRNA(Ile) + 41 Leu-tRNA(Leu) + 37 Lys-tRNA(Lys) + 10 Met-tRNA(Met) + 23 Phe-tRNA(Phe) + 27 Pro-tRNA(Pro) + 55 Ser-tRNA(Ser) + 30 Thr-tRNA(Thr) + 7 Trp-tRNA(Trp) + 20 Tyr-tRNA(Tyr) + 50 Val-tRNA(Val) → 2482 H+ + 2482 phosphate + 1241 ADP + 1241 GDP + 56 tRNA(Ala) + 33 tRNA(Arg) + 34 tRNA(Asn) + 37 tRNA(Asp) + 9 tRNA(Cys) + 22 tRNA(Gln) + 44 tRNA(Glu) + 38 tRNA(Gly) + 12 tRNA(His) + 35 tRNA(Ile) + 41 tRNA(Leu) + 37 tRNA(Lys) + 10 tRNA(Met) + 23 tRNA(Phe) + 27 tRNA(Pro) + 55 tRNA(Ser) + 30 tRNA(Thr) + 7 tRNA(Trp) + 20 tRNA(Tyr) + 50 tRNA(Val) + YNL104C_peptide  (cytoplasm)

18910. r_YNL106C_peptide_translation
   4738 H2O + 2369 ATP + 2369 GTP + 57 Ala-tRNA(Ala) + 63 Arg-tRNA(Arg) + 63 Asn-tRNA(Asn) + 69 Asp-tRNA(Asp) + 14 Cys-tRNA(Cys) + 41 Gln-tRNA(Gln) + 71 Glu-tRNA(Glu) + 59 Gly-tRNA(Gly) + 25 His-tRNA(His) + 76 Ile-tRNA(Ile) + 105 Leu-tRNA(Leu) + 91 Lys-tRNA(Lys) + 14 Met-tRNA(Met) + 56 Phe-tRNA(Phe) + 70 Pro-tRNA(Pro) + 123 Ser-tRNA(Ser) + 75 Thr-tRNA(Thr) + 9 Trp-tRNA(Trp) + 40 Tyr-tRNA(Tyr) + 63 Val-tRNA(Val) → 4738 H+ + 4738 phosphate + 2369 ADP + 2369 GDP + 57 tRNA(Ala) + 63 tRNA(Arg) + 63 tRNA(Asn) + 69 tRNA(Asp) + 14 tRNA(Cys) + 41 tRNA(Gln) + 71 tRNA(Glu) + 59 tRNA(Gly) + 25 tRNA(His) + 76 tRNA(Ile) + 105 tRNA(Leu) + 91 tRNA(Lys) + 14 tRNA(Met) + 56 tRNA(Phe) + 70 tRNA(Pro) + 123 tRNA(Ser) + 75 tRNA(Thr) + 9 tRNA(Trp) + 40 tRNA(Tyr) + 63 tRNA(Val) + YNL106C_peptide  (cytoplasm)

18911. r_YNL117W_peptide_translation
   2222 H2O + 1111 ATP + 1111 GTP + 36 Ala-tRNA(Ala) + 26 Arg-tRNA(Arg) + 39 Asn-tRNA(Asn) + 31 Asp-tRNA(Asp) + 6 Cys-tRNA(Cys) + 18 Gln-tRNA(Gln) + 33 Glu-tRNA(Glu) + 30 Gly-tRNA(Gly) + 14 His-tRNA(His) + 39 Ile-tRNA(Ile) + 55 Leu-tRNA(Leu) + 36 Lys-tRNA(Lys) + 16 Met-tRNA(Met) + 21 Phe-tRNA(Phe) + 33 Pro-tRNA(Pro) + 23 Ser-tRNA(Ser) + 37 Thr-tRNA(Thr) + 8 Trp-tRNA(Trp) + 19 Tyr-tRNA(Tyr) + 35 Val-tRNA(Val) → 2222 H+ + 2222 phosphate + 1111 ADP + 1111 GDP + 36 tRNA(Ala) + 26 tRNA(Arg) + 39 tRNA(Asn) + 31 tRNA(Asp) + 6 tRNA(Cys) + 18 tRNA(Gln) + 33 tRNA(Glu) + 30 tRNA(Gly) + 14 tRNA(His) + 39 tRNA(Ile) + 55 tRNA(Leu) + 36 tRNA(Lys) + 16 tRNA(Met) + 21 tRNA(Phe) + 33 tRNA(Pro) + 23 tRNA(Ser) + 37 tRNA(Thr) + 8 tRNA(Trp) + 19 tRNA(Tyr) + 35 tRNA(Val) + YNL117W_peptide  (cytoplasm)

18912. r_YNL129W_peptide_translation
   966 H2O + 483 ATP + 483 GTP + 13 Ala-tRNA(Ala) + 7 Arg-tRNA(Arg) + 13 Asn-tRNA(Asn) + 25 Asp-tRNA(Asp) + 3 Cys-tRNA(Cys) + 6 Gln-tRNA(Gln) + 12 Glu-tRNA(Glu) + 9 Gly-tRNA(Gly) + 5 His-tRNA(His) + 17 Ile-tRNA(Ile) + 20 Leu-tRNA(Leu) + 28 Lys-tRNA(Lys) + 3 Met-tRNA(Met) + 14 Phe-tRNA(Phe) + 9 Pro-tRNA(Pro) + 14 Ser-tRNA(Ser) + 12 Thr-tRNA(Thr) + 4 Trp-tRNA(Trp) + 10 Tyr-tRNA(Tyr) + 17 Val-tRNA(Val) → 966 H+ + 966 phosphate + 483 ADP + 483 GDP + 13 tRNA(Ala) + 7 tRNA(Arg) + 13 tRNA(Asn) + 25 tRNA(Asp) + 3 tRNA(Cys) + 6 tRNA(Gln) + 12 tRNA(Glu) + 9 tRNA(Gly) + 5 tRNA(His) + 17 tRNA(Ile) + 20 tRNA(Leu) + 28 tRNA(Lys) + 3 tRNA(Met) + 14 tRNA(Phe) + 9 tRNA(Pro) + 14 tRNA(Ser) + 12 tRNA(Thr) + 4 tRNA(Trp) + 10 tRNA(Tyr) + 17 tRNA(Val) + YNL129W_peptide  (cytoplasm)

18913. r_YNL130C_peptide_translation
   1578 H2O + 789 ATP + 789 GTP + 23 Ala-tRNA(Ala) + 8 Arg-tRNA(Arg) + 11 Asn-tRNA(Asn) + 14 Asp-tRNA(Asp) + 8 Cys-tRNA(Cys) + 15 Gln-tRNA(Gln) + 10 Glu-tRNA(Glu) + 22 Gly-tRNA(Gly) + 11 His-tRNA(His) + 37 Ile-tRNA(Ile) + 41 Leu-tRNA(Leu) + 11 Lys-tRNA(Lys) + 15 Met-tRNA(Met) + 37 Phe-tRNA(Phe) + 18 Pro-tRNA(Pro) + 29 Ser-tRNA(Ser) + 29 Thr-tRNA(Thr) + 7 Trp-tRNA(Trp) + 23 Tyr-tRNA(Tyr) + 25 Val-tRNA(Val) → 1578 H+ + 1578 phosphate + 789 ADP + 789 GDP + 23 tRNA(Ala) + 8 tRNA(Arg) + 11 tRNA(Asn) + 14 tRNA(Asp) + 8 tRNA(Cys) + 15 tRNA(Gln) + 10 tRNA(Glu) + 22 tRNA(Gly) + 11 tRNA(His) + 37 tRNA(Ile) + 41 tRNA(Leu) + 11 tRNA(Lys) + 15 tRNA(Met) + 37 tRNA(Phe) + 18 tRNA(Pro) + 29 tRNA(Ser) + 29 tRNA(Thr) + 7 tRNA(Trp) + 23 tRNA(Tyr) + 25 tRNA(Val) + YNL130C_peptide  (cytoplasm)

18914. r_YNL141W_peptide_translation
   1394 H2O + 697 ATP + 697 GTP + 18 Ala-tRNA(Ala) + 12 Arg-tRNA(Arg) + 9 Asn-tRNA(Asn) + 28 Asp-tRNA(Asp) + 7 Cys-tRNA(Cys) + 14 Gln-tRNA(Gln) + 27 Glu-tRNA(Glu) + 18 Gly-tRNA(Gly) + 13 His-tRNA(His) + 18 Ile-tRNA(Ile) + 41 Leu-tRNA(Leu) + 26 Lys-tRNA(Lys) + 4 Met-tRNA(Met) + 20 Phe-tRNA(Phe) + 17 Pro-tRNA(Pro) + 23 Ser-tRNA(Ser) + 16 Thr-tRNA(Thr) + 4 Trp-tRNA(Trp) + 12 Tyr-tRNA(Tyr) + 21 Val-tRNA(Val) → 1394 H+ + 1394 phosphate + 697 ADP + 697 GDP + 18 tRNA(Ala) + 12 tRNA(Arg) + 9 tRNA(Asn) + 28 tRNA(Asp) + 7 tRNA(Cys) + 14 tRNA(Gln) + 27 tRNA(Glu) + 18 tRNA(Gly) + 13 tRNA(His) + 18 tRNA(Ile) + 41 tRNA(Leu) + 26 tRNA(Lys) + 4 tRNA(Met) + 20 tRNA(Phe) + 17 tRNA(Pro) + 23 tRNA(Ser) + 16 tRNA(Thr) + 4 tRNA(Trp) + 12 tRNA(Tyr) + 21 tRNA(Val) + YNL141W_peptide  (cytoplasm)

18915. r_YNL142W_peptide_translation
   2002 H2O + 1001 ATP + 1001 GTP + 47 Ala-tRNA(Ala) + 13 Arg-tRNA(Arg) + 20 Asn-tRNA(Asn) + 19 Asp-tRNA(Asp) + 12 Cys-tRNA(Cys) + 7 Gln-tRNA(Gln) + 13 Glu-tRNA(Glu) + 60 Gly-tRNA(Gly) + 10 His-tRNA(His) + 33 Ile-tRNA(Ile) + 48 Leu-tRNA(Leu) + 15 Lys-tRNA(Lys) + 17 Met-tRNA(Met) + 24 Phe-tRNA(Phe) + 19 Pro-tRNA(Pro) + 37 Ser-tRNA(Ser) + 36 Thr-tRNA(Thr) + 17 Trp-tRNA(Trp) + 17 Tyr-tRNA(Tyr) + 36 Val-tRNA(Val) → 2002 H+ + 2002 phosphate + 1001 ADP + 1001 GDP + 47 tRNA(Ala) + 13 tRNA(Arg) + 20 tRNA(Asn) + 19 tRNA(Asp) + 12 tRNA(Cys) + 7 tRNA(Gln) + 13 tRNA(Glu) + 60 tRNA(Gly) + 10 tRNA(His) + 33 tRNA(Ile) + 48 tRNA(Leu) + 15 tRNA(Lys) + 17 tRNA(Met) + 24 tRNA(Phe) + 19 tRNA(Pro) + 37 tRNA(Ser) + 36 tRNA(Thr) + 17 tRNA(Trp) + 17 tRNA(Tyr) + 36 tRNA(Val) + YNL142W_peptide  (cytoplasm)

18916. r_YNL169C_peptide_translation
   2006 H2O + 1003 ATP + 1003 GTP + 25 Ala-tRNA(Ala) + 29 Arg-tRNA(Arg) + 28 Asn-tRNA(Asn) + 21 Asp-tRNA(Asp) + 5 Cys-tRNA(Cys) + 17 Gln-tRNA(Gln) + 30 Glu-tRNA(Glu) + 36 Gly-tRNA(Gly) + 12 His-tRNA(His) + 21 Ile-tRNA(Ile) + 48 Leu-tRNA(Leu) + 32 Lys-tRNA(Lys) + 15 Met-tRNA(Met) + 33 Phe-tRNA(Phe) + 22 Pro-tRNA(Pro) + 43 Ser-tRNA(Ser) + 26 Thr-tRNA(Thr) + 8 Trp-tRNA(Trp) + 13 Tyr-tRNA(Tyr) + 37 Val-tRNA(Val) → 2006 H+ + 2006 phosphate + 1003 ADP + 1003 GDP + 25 tRNA(Ala) + 29 tRNA(Arg) + 28 tRNA(Asn) + 21 tRNA(Asp) + 5 tRNA(Cys) + 17 tRNA(Gln) + 30 tRNA(Glu) + 36 tRNA(Gly) + 12 tRNA(His) + 21 tRNA(Ile) + 48 tRNA(Leu) + 32 tRNA(Lys) + 15 tRNA(Met) + 33 tRNA(Phe) + 22 tRNA(Pro) + 43 tRNA(Ser) + 26 tRNA(Thr) + 8 tRNA(Trp) + 13 tRNA(Tyr) + 37 tRNA(Val) + YNL169C_peptide  (cytoplasm)

18917. r_YNL191W_peptide_translation
   1434 H2O + 717 ATP + 717 GTP + 24 Ala-tRNA(Ala) + 22 Arg-tRNA(Arg) + 16 Asn-tRNA(Asn) + 23 Asp-tRNA(Asp) + 6 Cys-tRNA(Cys) + 8 Gln-tRNA(Gln) + 21 Glu-tRNA(Glu) + 20 Gly-tRNA(Gly) + 11 His-tRNA(His) + 20 Ile-tRNA(Ile) + 37 Leu-tRNA(Leu) + 21 Lys-tRNA(Lys) + 7 Met-tRNA(Met) + 17 Phe-tRNA(Phe) + 19 Pro-tRNA(Pro) + 28 Ser-tRNA(Ser) + 25 Thr-tRNA(Thr) + 3 Trp-tRNA(Trp) + 12 Tyr-tRNA(Tyr) + 18 Val-tRNA(Val) → 1434 H+ + 1434 phosphate + 717 ADP + 717 GDP + 24 tRNA(Ala) + 22 tRNA(Arg) + 16 tRNA(Asn) + 23 tRNA(Asp) + 6 tRNA(Cys) + 8 tRNA(Gln) + 21 tRNA(Glu) + 20 tRNA(Gly) + 11 tRNA(His) + 20 tRNA(Ile) + 37 tRNA(Leu) + 21 tRNA(Lys) + 7 tRNA(Met) + 17 tRNA(Phe) + 19 tRNA(Pro) + 28 tRNA(Ser) + 25 tRNA(Thr) + 3 tRNA(Trp) + 12 tRNA(Tyr) + 18 tRNA(Val) + YNL191W_peptide  (cytoplasm)

18918. r_YNL192W_peptide_translation
   4530 H2O + 2265 ATP + 2265 GTP + 50 Ala-tRNA(Ala) + 52 Arg-tRNA(Arg) + 92 Asn-tRNA(Asn) + 58 Asp-tRNA(Asp) + 16 Cys-tRNA(Cys) + 42 Gln-tRNA(Gln) + 67 Glu-tRNA(Glu) + 58 Gly-tRNA(Gly) + 22 His-tRNA(His) + 78 Ile-tRNA(Ile) + 95 Leu-tRNA(Leu) + 57 Lys-tRNA(Lys) + 30 Met-tRNA(Met) + 66 Phe-tRNA(Phe) + 45 Pro-tRNA(Pro) + 102 Ser-tRNA(Ser) + 65 Thr-tRNA(Thr) + 14 Trp-tRNA(Trp) + 62 Tyr-tRNA(Tyr) + 61 Val-tRNA(Val) → 4530 H+ + 4530 phosphate + 2265 ADP + 2265 GDP + 50 tRNA(Ala) + 52 tRNA(Arg) + 92 tRNA(Asn) + 58 tRNA(Asp) + 16 tRNA(Cys) + 42 tRNA(Gln) + 67 tRNA(Glu) + 58 tRNA(Gly) + 22 tRNA(His) + 78 tRNA(Ile) + 95 tRNA(Leu) + 57 tRNA(Lys) + 30 tRNA(Met) + 66 tRNA(Phe) + 45 tRNA(Pro) + 102 tRNA(Ser) + 65 tRNA(Thr) + 14 tRNA(Trp) + 62 tRNA(Tyr) + 61 tRNA(Val) + YNL192W_peptide  (cytoplasm)

18919. r_YNL202W_peptide_translation
   1174 H2O + 587 ATP + 587 GTP + 36 Ala-tRNA(Ala) + 9 Arg-tRNA(Arg) + 12 Asn-tRNA(Asn) + 14 Asp-tRNA(Asp) + 5 Cys-tRNA(Cys) + 7 Gln-tRNA(Gln) + 14 Glu-tRNA(Glu) + 29 Gly-tRNA(Gly) + 4 His-tRNA(His) + 16 Ile-tRNA(Ile) + 27 Leu-tRNA(Leu) + 27 Lys-tRNA(Lys) + 4 Met-tRNA(Met) + 15 Phe-tRNA(Phe) + 8 Pro-tRNA(Pro) + 15 Ser-tRNA(Ser) + 17 Thr-tRNA(Thr) + 2 Trp-tRNA(Trp) + 7 Tyr-tRNA(Tyr) + 25 Val-tRNA(Val) → 1174 H+ + 1174 phosphate + 587 ADP + 587 GDP + 36 tRNA(Ala) + 9 tRNA(Arg) + 12 tRNA(Asn) + 14 tRNA(Asp) + 5 tRNA(Cys) + 7 tRNA(Gln) + 14 tRNA(Glu) + 29 tRNA(Gly) + 4 tRNA(His) + 16 tRNA(Ile) + 27 tRNA(Leu) + 27 tRNA(Lys) + 4 tRNA(Met) + 15 tRNA(Phe) + 8 tRNA(Pro) + 15 tRNA(Ser) + 17 tRNA(Thr) + 2 tRNA(Trp) + 7 tRNA(Tyr) + 25 tRNA(Val) + YNL202W_peptide  (cytoplasm)

18920. r_YNL219C_peptide_translation
   2226 H2O + 1113 ATP + 1113 GTP + 33 Ala-tRNA(Ala) + 20 Arg-tRNA(Arg) + 34 Asn-tRNA(Asn) + 15 Asp-tRNA(Asp) + 11 Cys-tRNA(Cys) + 12 Gln-tRNA(Gln) + 21 Glu-tRNA(Glu) + 27 Gly-tRNA(Gly) + 11 His-tRNA(His) + 47 Ile-tRNA(Ile) + 74 Leu-tRNA(Leu) + 25 Lys-tRNA(Lys) + 8 Met-tRNA(Met) + 45 Phe-tRNA(Phe) + 33 Pro-tRNA(Pro) + 37 Ser-tRNA(Ser) + 27 Thr-tRNA(Thr) + 16 Trp-tRNA(Trp) + 27 Tyr-tRNA(Tyr) + 33 Val-tRNA(Val) → 2226 H+ + 2226 phosphate + 1113 ADP + 1113 GDP + 33 tRNA(Ala) + 20 tRNA(Arg) + 34 tRNA(Asn) + 15 tRNA(Asp) + 11 tRNA(Cys) + 12 tRNA(Gln) + 21 tRNA(Glu) + 27 tRNA(Gly) + 11 tRNA(His) + 47 tRNA(Ile) + 74 tRNA(Leu) + 25 tRNA(Lys) + 8 tRNA(Met) + 45 tRNA(Phe) + 33 tRNA(Pro) + 37 tRNA(Ser) + 27 tRNA(Thr) + 16 tRNA(Trp) + 27 tRNA(Tyr) + 33 tRNA(Val) + YNL219C_peptide  (cytoplasm)

18921. r_YNL220W_peptide_translation
   1738 H2O + 869 ATP + 869 GTP + 19 Ala-tRNA(Ala) + 20 Arg-tRNA(Arg) + 19 Asn-tRNA(Asn) + 24 Asp-tRNA(Asp) + 3 Cys-tRNA(Cys) + 10 Gln-tRNA(Gln) + 31 Glu-tRNA(Glu) + 45 Gly-tRNA(Gly) + 9 His-tRNA(His) + 23 Ile-tRNA(Ile) + 45 Leu-tRNA(Leu) + 37 Lys-tRNA(Lys) + 6 Met-tRNA(Met) + 17 Phe-tRNA(Phe) + 17 Pro-tRNA(Pro) + 19 Ser-tRNA(Ser) + 26 Thr-tRNA(Thr) + 5 Trp-tRNA(Trp) + 18 Tyr-tRNA(Tyr) + 41 Val-tRNA(Val) → 1738 H+ + 1738 phosphate + 869 ADP + 869 GDP + 19 tRNA(Ala) + 20 tRNA(Arg) + 19 tRNA(Asn) + 24 tRNA(Asp) + 3 tRNA(Cys) + 10 tRNA(Gln) + 31 tRNA(Glu) + 45 tRNA(Gly) + 9 tRNA(His) + 23 tRNA(Ile) + 45 tRNA(Leu) + 37 tRNA(Lys) + 6 tRNA(Met) + 17 tRNA(Phe) + 17 tRNA(Pro) + 19 tRNA(Ser) + 26 tRNA(Thr) + 5 tRNA(Trp) + 18 tRNA(Tyr) + 41 tRNA(Val) + YNL220W_peptide  (cytoplasm)

18922. r_YNL229C_peptide_translation
   1422 H2O + 711 ATP + 711 GTP + 25 Ala-tRNA(Ala) + 19 Arg-tRNA(Arg) + 46 Asn-tRNA(Asn) + 15 Asp-tRNA(Asp) + 18 Gln-tRNA(Gln) + 21 Glu-tRNA(Glu) + 19 Gly-tRNA(Gly) + 11 His-tRNA(His) + 18 Ile-tRNA(Ile) + 26 Leu-tRNA(Leu) + 11 Lys-tRNA(Lys) + 11 Met-tRNA(Met) + 19 Phe-tRNA(Phe) + 12 Pro-tRNA(Pro) + 27 Ser-tRNA(Ser) + 16 Thr-tRNA(Thr) + 6 Trp-tRNA(Trp) + 11 Tyr-tRNA(Tyr) + 24 Val-tRNA(Val) → 1422 H+ + 1422 phosphate + 711 ADP + 711 GDP + 25 tRNA(Ala) + 19 tRNA(Arg) + 46 tRNA(Asn) + 15 tRNA(Asp) + 18 tRNA(Gln) + 21 tRNA(Glu) + 19 tRNA(Gly) + 11 tRNA(His) + 18 tRNA(Ile) + 26 tRNA(Leu) + 11 tRNA(Lys) + 11 tRNA(Met) + 19 tRNA(Phe) + 12 tRNA(Pro) + 27 tRNA(Ser) + 16 tRNA(Thr) + 6 tRNA(Trp) + 11 tRNA(Tyr) + 24 tRNA(Val) + YNL229C_peptide  (cytoplasm)

18923. r_YNL241C_peptide_translation
   2026 H2O + 1013 ATP + 1013 GTP + 29 Ala-tRNA(Ala) + 25 Arg-tRNA(Arg) + 21 Asn-tRNA(Asn) + 37 Asp-tRNA(Asp) + Cys-tRNA(Cys) + 15 Gln-tRNA(Gln) + 38 Glu-tRNA(Glu) + 32 Gly-tRNA(Gly) + 10 His-tRNA(His) + 27 Ile-tRNA(Ile) + 45 Leu-tRNA(Leu) + 43 Lys-tRNA(Lys) + 12 Met-tRNA(Met) + 27 Phe-tRNA(Phe) + 29 Pro-tRNA(Pro) + 30 Ser-tRNA(Ser) + 22 Thr-tRNA(Thr) + 5 Trp-tRNA(Trp) + 21 Tyr-tRNA(Tyr) + 37 Val-tRNA(Val) → 2026 H+ + 2026 phosphate + 1013 ADP + 1013 GDP + 29 tRNA(Ala) + 25 tRNA(Arg) + 21 tRNA(Asn) + 37 tRNA(Asp) + tRNA(Cys) + 15 tRNA(Gln) + 38 tRNA(Glu) + 32 tRNA(Gly) + 10 tRNA(His) + 27 tRNA(Ile) + 45 tRNA(Leu) + 43 tRNA(Lys) + 12 tRNA(Met) + 27 tRNA(Phe) + 29 tRNA(Pro) + 30 tRNA(Ser) + 22 tRNA(Thr) + 5 tRNA(Trp) + 21 tRNA(Tyr) + 37 tRNA(Val) + YNL241C_peptide  (cytoplasm)

18924. r_YNL247W_peptide_translation
   3074 H2O + 1537 ATP + 1537 GTP + 49 Ala-tRNA(Ala) + 24 Arg-tRNA(Arg) + 50 Asn-tRNA(Asn) + 53 Asp-tRNA(Asp) + 6 Cys-tRNA(Cys) + 37 Gln-tRNA(Gln) + 53 Glu-tRNA(Glu) + 34 Gly-tRNA(Gly) + 16 His-tRNA(His) + 51 Ile-tRNA(Ile) + 66 Leu-tRNA(Leu) + 77 Lys-tRNA(Lys) + 13 Met-tRNA(Met) + 38 Phe-tRNA(Phe) + 30 Pro-tRNA(Pro) + 54 Ser-tRNA(Ser) + 43 Thr-tRNA(Thr) + 14 Trp-tRNA(Trp) + 21 Tyr-tRNA(Tyr) + 39 Val-tRNA(Val) → 3074 H+ + 3074 phosphate + 1537 ADP + 1537 GDP + 49 tRNA(Ala) + 24 tRNA(Arg) + 50 tRNA(Asn) + 53 tRNA(Asp) + 6 tRNA(Cys) + 37 tRNA(Gln) + 53 tRNA(Glu) + 34 tRNA(Gly) + 16 tRNA(His) + 51 tRNA(Ile) + 66 tRNA(Leu) + 77 tRNA(Lys) + 13 tRNA(Met) + 38 tRNA(Phe) + 30 tRNA(Pro) + 54 tRNA(Ser) + 43 tRNA(Thr) + 14 tRNA(Trp) + 21 tRNA(Tyr) + 39 tRNA(Val) + YNL247W_peptide  (cytoplasm)

18925. r_YNL256W_peptide_translation
   3302 H2O + 1651 ATP + 1651 GTP + 39 Ala-tRNA(Ala) + 35 Arg-tRNA(Arg) + 44 Asn-tRNA(Asn) + 52 Asp-tRNA(Asp) + 12 Cys-tRNA(Cys) + 31 Gln-tRNA(Gln) + 55 Glu-tRNA(Glu) + 38 Gly-tRNA(Gly) + 21 His-tRNA(His) + 71 Ile-tRNA(Ile) + 76 Leu-tRNA(Leu) + 60 Lys-tRNA(Lys) + 20 Met-tRNA(Met) + 36 Phe-tRNA(Phe) + 38 Pro-tRNA(Pro) + 67 Ser-tRNA(Ser) + 41 Thr-tRNA(Thr) + 7 Trp-tRNA(Trp) + 20 Tyr-tRNA(Tyr) + 62 Val-tRNA(Val) → 3302 H+ + 3302 phosphate + 1651 ADP + 1651 GDP + 39 tRNA(Ala) + 35 tRNA(Arg) + 44 tRNA(Asn) + 52 tRNA(Asp) + 12 tRNA(Cys) + 31 tRNA(Gln) + 55 tRNA(Glu) + 38 tRNA(Gly) + 21 tRNA(His) + 71 tRNA(Ile) + 76 tRNA(Leu) + 60 tRNA(Lys) + 20 tRNA(Met) + 36 tRNA(Phe) + 38 tRNA(Pro) + 67 tRNA(Ser) + 41 tRNA(Thr) + 7 tRNA(Trp) + 20 tRNA(Tyr) + 62 tRNA(Val) + YNL256W_peptide  (cytoplasm)

18926. r_YNL267W_peptide_translation
   4270 H2O + 2135 ATP + 2135 GTP + 71 Ala-tRNA(Ala) + 53 Arg-tRNA(Arg) + 75 Asn-tRNA(Asn) + 69 Asp-tRNA(Asp) + 8 Cys-tRNA(Cys) + 47 Gln-tRNA(Gln) + 74 Glu-tRNA(Glu) + 48 Gly-tRNA(Gly) + 22 His-tRNA(His) + 60 Ile-tRNA(Ile) + 109 Leu-tRNA(Leu) + 78 Lys-tRNA(Lys) + 28 Met-tRNA(Met) + 44 Phe-tRNA(Phe) + 32 Pro-tRNA(Pro) + 107 Ser-tRNA(Ser) + 60 Thr-tRNA(Thr) + 5 Trp-tRNA(Trp) + 27 Tyr-tRNA(Tyr) + 50 Val-tRNA(Val) → 4270 H+ + 4270 phosphate + 2135 ADP + 2135 GDP + 71 tRNA(Ala) + 53 tRNA(Arg) + 75 tRNA(Asn) + 69 tRNA(Asp) + 8 tRNA(Cys) + 47 tRNA(Gln) + 74 tRNA(Glu) + 48 tRNA(Gly) + 22 tRNA(His) + 60 tRNA(Ile) + 109 tRNA(Leu) + 78 tRNA(Lys) + 28 tRNA(Met) + 44 tRNA(Phe) + 32 tRNA(Pro) + 107 tRNA(Ser) + 60 tRNA(Thr) + 5 tRNA(Trp) + 27 tRNA(Tyr) + 50 tRNA(Val) + YNL267W_peptide  (cytoplasm)

18927. r_YNL268W_peptide_translation
   2450 H2O + 1225 ATP + 1225 GTP + 54 Ala-tRNA(Ala) + 21 Arg-tRNA(Arg) + 30 Asn-tRNA(Asn) + 20 Asp-tRNA(Asp) + 6 Cys-tRNA(Cys) + 19 Gln-tRNA(Gln) + 29 Glu-tRNA(Glu) + 45 Gly-tRNA(Gly) + 9 His-tRNA(His) + 61 Ile-tRNA(Ile) + 46 Leu-tRNA(Leu) + 26 Lys-tRNA(Lys) + 13 Met-tRNA(Met) + 40 Phe-tRNA(Phe) + 23 Pro-tRNA(Pro) + 45 Ser-tRNA(Ser) + 31 Thr-tRNA(Thr) + 16 Trp-tRNA(Trp) + 27 Tyr-tRNA(Tyr) + 51 Val-tRNA(Val) → 2450 H+ + 2450 phosphate + 1225 ADP + 1225 GDP + 54 tRNA(Ala) + 21 tRNA(Arg) + 30 tRNA(Asn) + 20 tRNA(Asp) + 6 tRNA(Cys) + 19 tRNA(Gln) + 29 tRNA(Glu) + 45 tRNA(Gly) + 9 tRNA(His) + 61 tRNA(Ile) + 46 tRNA(Leu) + 26 tRNA(Lys) + 13 tRNA(Met) + 40 tRNA(Phe) + 23 tRNA(Pro) + 45 tRNA(Ser) + 31 tRNA(Thr) + 16 tRNA(Trp) + 27 tRNA(Tyr) + 51 tRNA(Val) + YNL268W_peptide  (cytoplasm)

18928. r_YNL270C_peptide_translation
   2298 H2O + 1149 ATP + 1149 GTP + 43 Ala-tRNA(Ala) + 24 Arg-tRNA(Arg) + 18 Asn-tRNA(Asn) + 18 Asp-tRNA(Asp) + 7 Cys-tRNA(Cys) + 18 Gln-tRNA(Gln) + 28 Glu-tRNA(Glu) + 44 Gly-tRNA(Gly) + 3 His-tRNA(His) + 54 Ile-tRNA(Ile) + 54 Leu-tRNA(Leu) + 24 Lys-tRNA(Lys) + 13 Met-tRNA(Met) + 45 Phe-tRNA(Phe) + 24 Pro-tRNA(Pro) + 51 Ser-tRNA(Ser) + 26 Thr-tRNA(Thr) + 16 Trp-tRNA(Trp) + 20 Tyr-tRNA(Tyr) + 44 Val-tRNA(Val) → 2298 H+ + 2298 phosphate + 1149 ADP + 1149 GDP + 43 tRNA(Ala) + 24 tRNA(Arg) + 18 tRNA(Asn) + 18 tRNA(Asp) + 7 tRNA(Cys) + 18 tRNA(Gln) + 28 tRNA(Glu) + 44 tRNA(Gly) + 3 tRNA(His) + 54 tRNA(Ile) + 54 tRNA(Leu) + 24 tRNA(Lys) + 13 tRNA(Met) + 45 tRNA(Phe) + 24 tRNA(Pro) + 51 tRNA(Ser) + 26 tRNA(Thr) + 16 tRNA(Trp) + 20 tRNA(Tyr) + 44 tRNA(Val) + YNL270C_peptide  (cytoplasm)

18929. r_YNL274C_peptide_translation
   1406 H2O + 703 ATP + 703 GTP + 21 Ala-tRNA(Ala) + 18 Arg-tRNA(Arg) + 18 Asn-tRNA(Asn) + 16 Asp-tRNA(Asp) + 4 Cys-tRNA(Cys) + 11 Gln-tRNA(Gln) + 32 Glu-tRNA(Glu) + 28 Gly-tRNA(Gly) + 11 His-tRNA(His) + 22 Ile-tRNA(Ile) + 33 Leu-tRNA(Leu) + 23 Lys-tRNA(Lys) + 7 Met-tRNA(Met) + 13 Phe-tRNA(Phe) + 18 Pro-tRNA(Pro) + 18 Ser-tRNA(Ser) + 18 Thr-tRNA(Thr) + 3 Trp-tRNA(Trp) + 5 Tyr-tRNA(Tyr) + 32 Val-tRNA(Val) → 1406 H+ + 1406 phosphate + 703 ADP + 703 GDP + 21 tRNA(Ala) + 18 tRNA(Arg) + 18 tRNA(Asn) + 16 tRNA(Asp) + 4 tRNA(Cys) + 11 tRNA(Gln) + 32 tRNA(Glu) + 28 tRNA(Gly) + 11 tRNA(His) + 22 tRNA(Ile) + 33 tRNA(Leu) + 23 tRNA(Lys) + 7 tRNA(Met) + 13 tRNA(Phe) + 18 tRNA(Pro) + 18 tRNA(Ser) + 18 tRNA(Thr) + 3 tRNA(Trp) + 5 tRNA(Tyr) + 32 tRNA(Val) + YNL274C_peptide  (cytoplasm)

18930. r_YNL275W_peptide_translation
   2310 H2O + 1155 ATP + 1155 GTP + 31 Ala-tRNA(Ala) + 23 Arg-tRNA(Arg) + 25 Asn-tRNA(Asn) + 26 Asp-tRNA(Asp) + 10 Cys-tRNA(Cys) + 18 Gln-tRNA(Gln) + 21 Glu-tRNA(Glu) + 32 Gly-tRNA(Gly) + 11 His-tRNA(His) + 44 Ile-tRNA(Ile) + 65 Leu-tRNA(Leu) + 26 Lys-tRNA(Lys) + 15 Met-tRNA(Met) + 52 Phe-tRNA(Phe) + 26 Pro-tRNA(Pro) + 48 Ser-tRNA(Ser) + 38 Thr-tRNA(Thr) + 6 Trp-tRNA(Trp) + 19 Tyr-tRNA(Tyr) + 41 Val-tRNA(Val) → 2310 H+ + 2310 phosphate + 1155 ADP + 1155 GDP + 31 tRNA(Ala) + 23 tRNA(Arg) + 25 tRNA(Asn) + 26 tRNA(Asp) + 10 tRNA(Cys) + 18 tRNA(Gln) + 21 tRNA(Glu) + 32 tRNA(Gly) + 11 tRNA(His) + 44 tRNA(Ile) + 65 tRNA(Leu) + 26 tRNA(Lys) + 15 tRNA(Met) + 52 tRNA(Phe) + 26 tRNA(Pro) + 48 tRNA(Ser) + 38 tRNA(Thr) + 6 tRNA(Trp) + 19 tRNA(Tyr) + 41 tRNA(Val) + YNL275W_peptide  (cytoplasm)

18931. r_YNL277W_peptide_translation
   1950 H2O + 975 ATP + 975 GTP + 37 Ala-tRNA(Ala) + 21 Arg-tRNA(Arg) + 20 Asn-tRNA(Asn) + 25 Asp-tRNA(Asp) + 7 Cys-tRNA(Cys) + 23 Gln-tRNA(Gln) + 32 Glu-tRNA(Glu) + 32 Gly-tRNA(Gly) + 9 His-tRNA(His) + 32 Ile-tRNA(Ile) + 41 Leu-tRNA(Leu) + 25 Lys-tRNA(Lys) + 9 Met-tRNA(Met) + 17 Phe-tRNA(Phe) + 19 Pro-tRNA(Pro) + 51 Ser-tRNA(Ser) + 32 Thr-tRNA(Thr) + 8 Trp-tRNA(Trp) + 16 Tyr-tRNA(Tyr) + 31 Val-tRNA(Val) → 1950 H+ + 1950 phosphate + 975 ADP + 975 GDP + 37 tRNA(Ala) + 21 tRNA(Arg) + 20 tRNA(Asn) + 25 tRNA(Asp) + 7 tRNA(Cys) + 23 tRNA(Gln) + 32 tRNA(Glu) + 32 tRNA(Gly) + 9 tRNA(His) + 32 tRNA(Ile) + 41 tRNA(Leu) + 25 tRNA(Lys) + 9 tRNA(Met) + 17 tRNA(Phe) + 19 tRNA(Pro) + 51 tRNA(Ser) + 32 tRNA(Thr) + 8 tRNA(Trp) + 16 tRNA(Tyr) + 31 tRNA(Val) + YNL277W_peptide  (cytoplasm)

18932. r_YNL280C_peptide_translation
   1758 H2O + 879 ATP + 879 GTP + 16 Ala-tRNA(Ala) + 18 Arg-tRNA(Arg) + 20 Asn-tRNA(Asn) + 15 Asp-tRNA(Asp) + 7 Cys-tRNA(Cys) + 14 Gln-tRNA(Gln) + 19 Glu-tRNA(Glu) + 37 Gly-tRNA(Gly) + 9 His-tRNA(His) + 36 Ile-tRNA(Ile) + 65 Leu-tRNA(Leu) + 25 Lys-tRNA(Lys) + 11 Met-tRNA(Met) + 28 Phe-tRNA(Phe) + 15 Pro-tRNA(Pro) + 23 Ser-tRNA(Ser) + 19 Thr-tRNA(Thr) + 13 Trp-tRNA(Trp) + 25 Tyr-tRNA(Tyr) + 24 Val-tRNA(Val) → 1758 H+ + 1758 phosphate + 879 ADP + 879 GDP + 16 tRNA(Ala) + 18 tRNA(Arg) + 20 tRNA(Asn) + 15 tRNA(Asp) + 7 tRNA(Cys) + 14 tRNA(Gln) + 19 tRNA(Glu) + 37 tRNA(Gly) + 9 tRNA(His) + 36 tRNA(Ile) + 65 tRNA(Leu) + 25 tRNA(Lys) + 11 tRNA(Met) + 28 tRNA(Phe) + 15 tRNA(Pro) + 23 tRNA(Ser) + 19 tRNA(Thr) + 13 tRNA(Trp) + 25 tRNA(Tyr) + 24 tRNA(Val) + YNL280C_peptide  (cytoplasm)

18933. r_YNL292W_peptide_translation
   1618 H2O + 809 ATP + 809 GTP + 25 Ala-tRNA(Ala) + 15 Arg-tRNA(Arg) + 14 Asn-tRNA(Asn) + 22 Asp-tRNA(Asp) + 2 Cys-tRNA(Cys) + 20 Gln-tRNA(Gln) + 41 Glu-tRNA(Glu) + 23 Gly-tRNA(Gly) + 8 His-tRNA(His) + 19 Ile-tRNA(Ile) + 36 Leu-tRNA(Leu) + 44 Lys-tRNA(Lys) + 8 Met-tRNA(Met) + 12 Phe-tRNA(Phe) + 15 Pro-tRNA(Pro) + 31 Ser-tRNA(Ser) + 24 Thr-tRNA(Thr) + 2 Trp-tRNA(Trp) + 12 Tyr-tRNA(Tyr) + 31 Val-tRNA(Val) → 1618 H+ + 1618 phosphate + 809 ADP + 809 GDP + 25 tRNA(Ala) + 15 tRNA(Arg) + 14 tRNA(Asn) + 22 tRNA(Asp) + 2 tRNA(Cys) + 20 tRNA(Gln) + 41 tRNA(Glu) + 23 tRNA(Gly) + 8 tRNA(His) + 19 tRNA(Ile) + 36 tRNA(Leu) + 44 tRNA(Lys) + 8 tRNA(Met) + 12 tRNA(Phe) + 15 tRNA(Pro) + 31 tRNA(Ser) + 24 tRNA(Thr) + 2 tRNA(Trp) + 12 tRNA(Tyr) + 31 tRNA(Val) + YNL292W_peptide  (cytoplasm)

18934. r_YNL315C_peptide_translation
   1278 H2O + 639 ATP + 639 GTP + 15 Ala-tRNA(Ala) + 15 Arg-tRNA(Arg) + 18 Asn-tRNA(Asn) + 14 Asp-tRNA(Asp) + 2 Cys-tRNA(Cys) + 23 Gln-tRNA(Gln) + 24 Glu-tRNA(Glu) + 11 Gly-tRNA(Gly) + 9 His-tRNA(His) + 13 Ile-tRNA(Ile) + 31 Leu-tRNA(Leu) + 29 Lys-tRNA(Lys) + 12 Met-tRNA(Met) + 16 Phe-tRNA(Phe) + 18 Pro-tRNA(Pro) + 22 Ser-tRNA(Ser) + 16 Thr-tRNA(Thr) + 4 Trp-tRNA(Trp) + 7 Tyr-tRNA(Tyr) + 20 Val-tRNA(Val) → 1278 H+ + 1278 phosphate + 639 ADP + 639 GDP + 15 tRNA(Ala) + 15 tRNA(Arg) + 18 tRNA(Asn) + 14 tRNA(Asp) + 2 tRNA(Cys) + 23 tRNA(Gln) + 24 tRNA(Glu) + 11 tRNA(Gly) + 9 tRNA(His) + 13 tRNA(Ile) + 31 tRNA(Leu) + 29 tRNA(Lys) + 12 tRNA(Met) + 16 tRNA(Phe) + 18 tRNA(Pro) + 22 tRNA(Ser) + 16 tRNA(Thr) + 4 tRNA(Trp) + 7 tRNA(Tyr) + 20 tRNA(Val) + YNL315C_peptide  (cytoplasm)

18935. r_YNL316C_peptide_translation
   1342 H2O + 671 ATP + 671 GTP + 18 Ala-tRNA(Ala) + 17 Arg-tRNA(Arg) + 21 Asn-tRNA(Asn) + 20 Asp-tRNA(Asp) + 8 Cys-tRNA(Cys) + 16 Gln-tRNA(Gln) + 21 Glu-tRNA(Glu) + 11 Gly-tRNA(Gly) + 11 His-tRNA(His) + 24 Ile-tRNA(Ile) + 33 Leu-tRNA(Leu) + 16 Lys-tRNA(Lys) + 5 Met-tRNA(Met) + 14 Phe-tRNA(Phe) + 16 Pro-tRNA(Pro) + 28 Ser-tRNA(Ser) + 21 Thr-tRNA(Thr) + 4 Trp-tRNA(Trp) + 13 Tyr-tRNA(Tyr) + 18 Val-tRNA(Val) → 1342 H+ + 1342 phosphate + 671 ADP + 671 GDP + 18 tRNA(Ala) + 17 tRNA(Arg) + 21 tRNA(Asn) + 20 tRNA(Asp) + 8 tRNA(Cys) + 16 tRNA(Gln) + 21 tRNA(Glu) + 11 tRNA(Gly) + 11 tRNA(His) + 24 tRNA(Ile) + 33 tRNA(Leu) + 16 tRNA(Lys) + 5 tRNA(Met) + 14 tRNA(Phe) + 16 tRNA(Pro) + 28 tRNA(Ser) + 21 tRNA(Thr) + 4 tRNA(Trp) + 13 tRNA(Tyr) + 18 tRNA(Val) + YNL316C_peptide  (cytoplasm)

18936. r_YNL318C_peptide_translation
   2166 H2O + 1083 ATP + 1083 GTP + 22 Ala-tRNA(Ala) + 14 Arg-tRNA(Arg) + 29 Asn-tRNA(Asn) + 17 Asp-tRNA(Asp) + 10 Cys-tRNA(Cys) + 14 Gln-tRNA(Gln) + 23 Glu-tRNA(Glu) + 43 Gly-tRNA(Gly) + 7 His-tRNA(His) + 68 Ile-tRNA(Ile) + 54 Leu-tRNA(Leu) + 27 Lys-tRNA(Lys) + 19 Met-tRNA(Met) + 37 Phe-tRNA(Phe) + 17 Pro-tRNA(Pro) + 36 Ser-tRNA(Ser) + 37 Thr-tRNA(Thr) + 11 Trp-tRNA(Trp) + 24 Tyr-tRNA(Tyr) + 32 Val-tRNA(Val) → 2166 H+ + 2166 phosphate + 1083 ADP + 1083 GDP + 22 tRNA(Ala) + 14 tRNA(Arg) + 29 tRNA(Asn) + 17 tRNA(Asp) + 10 tRNA(Cys) + 14 tRNA(Gln) + 23 tRNA(Glu) + 43 tRNA(Gly) + 7 tRNA(His) + 68 tRNA(Ile) + 54 tRNA(Leu) + 27 tRNA(Lys) + 19 tRNA(Met) + 37 tRNA(Phe) + 17 tRNA(Pro) + 36 tRNA(Ser) + 37 tRNA(Thr) + 11 tRNA(Trp) + 24 tRNA(Tyr) + 32 tRNA(Val) + YNL318C_peptide  (cytoplasm)

18937. r_YNL325C_peptide_translation
   3522 H2O + 1761 ATP + 1761 GTP + 35 Ala-tRNA(Ala) + 40 Arg-tRNA(Arg) + 54 Asn-tRNA(Asn) + 69 Asp-tRNA(Asp) + 11 Cys-tRNA(Cys) + 28 Gln-tRNA(Gln) + 53 Glu-tRNA(Glu) + 46 Gly-tRNA(Gly) + 24 His-tRNA(His) + 72 Ile-tRNA(Ile) + 76 Leu-tRNA(Leu) + 56 Lys-tRNA(Lys) + 21 Met-tRNA(Met) + 45 Phe-tRNA(Phe) + 28 Pro-tRNA(Pro) + 59 Ser-tRNA(Ser) + 61 Thr-tRNA(Thr) + 14 Trp-tRNA(Trp) + 45 Tyr-tRNA(Tyr) + 43 Val-tRNA(Val) → 3522 H+ + 3522 phosphate + 1761 ADP + 1761 GDP + 35 tRNA(Ala) + 40 tRNA(Arg) + 54 tRNA(Asn) + 69 tRNA(Asp) + 11 tRNA(Cys) + 28 tRNA(Gln) + 53 tRNA(Glu) + 46 tRNA(Gly) + 24 tRNA(His) + 72 tRNA(Ile) + 76 tRNA(Leu) + 56 tRNA(Lys) + 21 tRNA(Met) + 45 tRNA(Phe) + 28 tRNA(Pro) + 59 tRNA(Ser) + 61 tRNA(Thr) + 14 tRNA(Trp) + 45 tRNA(Tyr) + 43 tRNA(Val) + YNL325C_peptide  (cytoplasm)

18938. r_YNL331C_peptide_translation
   1510 H2O + 755 ATP + 755 GTP + 28 Ala-tRNA(Ala) + 17 Arg-tRNA(Arg) + 13 Asn-tRNA(Asn) + 19 Asp-tRNA(Asp) + 2 Cys-tRNA(Cys) + 11 Gln-tRNA(Gln) + 28 Glu-tRNA(Glu) + 32 Gly-tRNA(Gly) + 8 His-tRNA(His) + 27 Ile-tRNA(Ile) + 31 Leu-tRNA(Leu) + 27 Lys-tRNA(Lys) + 12 Met-tRNA(Met) + 14 Phe-tRNA(Phe) + 16 Pro-tRNA(Pro) + 29 Ser-tRNA(Ser) + 18 Thr-tRNA(Thr) + 9 Trp-tRNA(Trp) + 13 Tyr-tRNA(Tyr) + 23 Val-tRNA(Val) → 1510 H+ + 1510 phosphate + 755 ADP + 755 GDP + 28 tRNA(Ala) + 17 tRNA(Arg) + 13 tRNA(Asn) + 19 tRNA(Asp) + 2 tRNA(Cys) + 11 tRNA(Gln) + 28 tRNA(Glu) + 32 tRNA(Gly) + 8 tRNA(His) + 27 tRNA(Ile) + 31 tRNA(Leu) + 27 tRNA(Lys) + 12 tRNA(Met) + 14 tRNA(Phe) + 16 tRNA(Pro) + 29 tRNA(Ser) + 18 tRNA(Thr) + 9 tRNA(Trp) + 13 tRNA(Tyr) + 23 tRNA(Val) + YNL331C_peptide  (cytoplasm)

18939. r_YNL333W_peptide_translation
   1198 H2O + 599 ATP + 599 GTP + 34 Ala-tRNA(Ala) + 11 Arg-tRNA(Arg) + 7 Asn-tRNA(Asn) + 15 Asp-tRNA(Asp) + 5 Cys-tRNA(Cys) + 10 Gln-tRNA(Gln) + 26 Glu-tRNA(Glu) + 26 Gly-tRNA(Gly) + 6 His-tRNA(His) + 23 Ile-tRNA(Ile) + 23 Leu-tRNA(Leu) + 22 Lys-tRNA(Lys) + 13 Met-tRNA(Met) + 8 Phe-tRNA(Phe) + 11 Pro-tRNA(Pro) + 16 Ser-tRNA(Ser) + 14 Thr-tRNA(Thr) + 2 Trp-tRNA(Trp) + 3 Tyr-tRNA(Tyr) + 24 Val-tRNA(Val) → 1198 H+ + 1198 phosphate + 599 ADP + 599 GDP + 34 tRNA(Ala) + 11 tRNA(Arg) + 7 tRNA(Asn) + 15 tRNA(Asp) + 5 tRNA(Cys) + 10 tRNA(Gln) + 26 tRNA(Glu) + 26 tRNA(Gly) + 6 tRNA(His) + 23 tRNA(Ile) + 23 tRNA(Leu) + 22 tRNA(Lys) + 13 tRNA(Met) + 8 tRNA(Phe) + 11 tRNA(Pro) + 16 tRNA(Ser) + 14 tRNA(Thr) + 2 tRNA(Trp) + 3 tRNA(Tyr) + 24 tRNA(Val) + YNL333W_peptide  (cytoplasm)

18940. r_YNL334C_peptide_translation
   894 H2O + 447 ATP + 447 GTP + 16 Ala-tRNA(Ala) + 9 Arg-tRNA(Arg) + 13 Asn-tRNA(Asn) + 12 Asp-tRNA(Asp) + 5 Cys-tRNA(Cys) + 10 Gln-tRNA(Gln) + 15 Glu-tRNA(Glu) + 11 Gly-tRNA(Gly) + 7 His-tRNA(His) + 16 Ile-tRNA(Ile) + 19 Leu-tRNA(Leu) + 17 Lys-tRNA(Lys) + 5 Met-tRNA(Met) + 13 Phe-tRNA(Phe) + 7 Pro-tRNA(Pro) + 11 Ser-tRNA(Ser) + 10 Thr-tRNA(Thr) + 2 Trp-tRNA(Trp) + 6 Tyr-tRNA(Tyr) + 19 Val-tRNA(Val) → 894 H+ + 894 phosphate + 447 ADP + 447 GDP + 16 tRNA(Ala) + 9 tRNA(Arg) + 13 tRNA(Asn) + 12 tRNA(Asp) + 5 tRNA(Cys) + 10 tRNA(Gln) + 15 tRNA(Glu) + 11 tRNA(Gly) + 7 tRNA(His) + 16 tRNA(Ile) + 19 tRNA(Leu) + 17 tRNA(Lys) + 5 tRNA(Met) + 13 tRNA(Phe) + 7 tRNA(Pro) + 11 tRNA(Ser) + 10 tRNA(Thr) + 2 tRNA(Trp) + 6 tRNA(Tyr) + 19 tRNA(Val) + YNL334C_peptide  (cytoplasm)

18941. r_YNL335W_peptide_translation
   906 H2O + 453 ATP + 453 GTP + 18 Ala-tRNA(Ala) + 13 Arg-tRNA(Arg) + 12 Asn-tRNA(Asn) + 14 Asp-tRNA(Asp) + 3 Cys-tRNA(Cys) + 8 Gln-tRNA(Gln) + 11 Glu-tRNA(Glu) + 12 Gly-tRNA(Gly) + 6 His-tRNA(His) + 14 Ile-tRNA(Ile) + 19 Leu-tRNA(Leu) + 7 Lys-tRNA(Lys) + 4 Met-tRNA(Met) + 9 Phe-tRNA(Phe) + 11 Pro-tRNA(Pro) + 13 Ser-tRNA(Ser) + 20 Thr-tRNA(Thr) + 3 Trp-tRNA(Trp) + 9 Tyr-tRNA(Tyr) + 20 Val-tRNA(Val) → 906 H+ + 906 phosphate + 453 ADP + 453 GDP + 18 tRNA(Ala) + 13 tRNA(Arg) + 12 tRNA(Asn) + 14 tRNA(Asp) + 3 tRNA(Cys) + 8 tRNA(Gln) + 11 tRNA(Glu) + 12 tRNA(Gly) + 6 tRNA(His) + 14 tRNA(Ile) + 19 tRNA(Leu) + 7 tRNA(Lys) + 4 tRNA(Met) + 9 tRNA(Phe) + 11 tRNA(Pro) + 13 tRNA(Ser) + 20 tRNA(Thr) + 3 tRNA(Trp) + 9 tRNA(Tyr) + 20 tRNA(Val) + YNL335W_peptide  (cytoplasm)

18942. r_YNR001C_peptide_translation
   1922 H2O + 961 ATP + 961 GTP + 41 Ala-tRNA(Ala) + 21 Arg-tRNA(Arg) + 13 Asn-tRNA(Asn) + 19 Asp-tRNA(Asp) + Cys-tRNA(Cys) + 15 Gln-tRNA(Gln) + 39 Glu-tRNA(Glu) + 35 Gly-tRNA(Gly) + 13 His-tRNA(His) + 25 Ile-tRNA(Ile) + 57 Leu-tRNA(Leu) + 39 Lys-tRNA(Lys) + 6 Met-tRNA(Met) + 18 Phe-tRNA(Phe) + 23 Pro-tRNA(Pro) + 36 Ser-tRNA(Ser) + 26 Thr-tRNA(Thr) + 6 Trp-tRNA(Trp) + 20 Tyr-tRNA(Tyr) + 27 Val-tRNA(Val) → 1922 H+ + 1922 phosphate + 961 ADP + 961 GDP + 41 tRNA(Ala) + 21 tRNA(Arg) + 13 tRNA(Asn) + 19 tRNA(Asp) + tRNA(Cys) + 15 tRNA(Gln) + 39 tRNA(Glu) + 35 tRNA(Gly) + 13 tRNA(His) + 25 tRNA(Ile) + 57 tRNA(Leu) + 39 tRNA(Lys) + 6 tRNA(Met) + 18 tRNA(Phe) + 23 tRNA(Pro) + 36 tRNA(Ser) + 26 tRNA(Thr) + 6 tRNA(Trp) + 20 tRNA(Tyr) + 27 tRNA(Val) + YNR001C_peptide  (cytoplasm)

18943. r_YNR008W_peptide_translation
   2650 H2O + 1325 ATP + 1325 GTP + 34 Ala-tRNA(Ala) + 37 Arg-tRNA(Arg) + 41 Asn-tRNA(Asn) + 44 Asp-tRNA(Asp) + 5 Cys-tRNA(Cys) + 22 Gln-tRNA(Gln) + 41 Glu-tRNA(Glu) + 54 Gly-tRNA(Gly) + 22 His-tRNA(His) + 37 Ile-tRNA(Ile) + 55 Leu-tRNA(Leu) + 39 Lys-tRNA(Lys) + 23 Met-tRNA(Met) + 31 Phe-tRNA(Phe) + 27 Pro-tRNA(Pro) + 51 Ser-tRNA(Ser) + 23 Thr-tRNA(Thr) + 16 Trp-tRNA(Trp) + 24 Tyr-tRNA(Tyr) + 36 Val-tRNA(Val) → 2650 H+ + 2650 phosphate + 1325 ADP + 1325 GDP + 34 tRNA(Ala) + 37 tRNA(Arg) + 41 tRNA(Asn) + 44 tRNA(Asp) + 5 tRNA(Cys) + 22 tRNA(Gln) + 41 tRNA(Glu) + 54 tRNA(Gly) + 22 tRNA(His) + 37 tRNA(Ile) + 55 tRNA(Leu) + 39 tRNA(Lys) + 23 tRNA(Met) + 31 tRNA(Phe) + 27 tRNA(Pro) + 51 tRNA(Ser) + 23 tRNA(Thr) + 16 tRNA(Trp) + 24 tRNA(Tyr) + 36 tRNA(Val) + YNR008W_peptide  (cytoplasm)

18944. r_YNR012W_peptide_translation
   2010 H2O + 1005 ATP + 1005 GTP + 32 Ala-tRNA(Ala) + 24 Arg-tRNA(Arg) + 32 Asn-tRNA(Asn) + 35 Asp-tRNA(Asp) + 8 Cys-tRNA(Cys) + 13 Gln-tRNA(Gln) + 22 Glu-tRNA(Glu) + 25 Gly-tRNA(Gly) + 12 His-tRNA(His) + 51 Ile-tRNA(Ile) + 48 Leu-tRNA(Leu) + 34 Lys-tRNA(Lys) + 13 Met-tRNA(Met) + 20 Phe-tRNA(Phe) + 22 Pro-tRNA(Pro) + 35 Ser-tRNA(Ser) + 22 Thr-tRNA(Thr) + 5 Trp-tRNA(Trp) + 14 Tyr-tRNA(Tyr) + 35 Val-tRNA(Val) → 2010 H+ + 2010 phosphate + 1005 ADP + 1005 GDP + 32 tRNA(Ala) + 24 tRNA(Arg) + 32 tRNA(Asn) + 35 tRNA(Asp) + 8 tRNA(Cys) + 13 tRNA(Gln) + 22 tRNA(Glu) + 25 tRNA(Gly) + 12 tRNA(His) + 51 tRNA(Ile) + 48 tRNA(Leu) + 34 tRNA(Lys) + 13 tRNA(Met) + 20 tRNA(Phe) + 22 tRNA(Pro) + 35 tRNA(Ser) + 22 tRNA(Thr) + 5 tRNA(Trp) + 14 tRNA(Tyr) + 35 tRNA(Val) + YNR012W_peptide  (cytoplasm)